AGORA2 Salmonella enterica subsp enterica serovar Agona str 59 F 08: Nucleotide salvage pathway
Organism: Salmonella enterica subsp enterica serovar Agona str 59 F 08
4 reactions and 6 genes.

- Adenine + 5-Phospho-alpha-D-ribose 1-diphosphate -> AMP + Diphosphate in the cytosol. Adenine Phosphoribosyltransferase (EC 2.4.2.7, 2.4.2.8), encoded by WP_000127350.1 or SA59_RS08880.
- Guanine + 5-Phospho-alpha-D-ribose 1-diphosphate -> GMP + Diphosphate in the cytosol. Guanine Phosphoribosyltransferase (EC 2.4.2.22, 2.4.2.7, 2.4.2.8), encoded by SA59_RS25895 or SA59_RS24970.
- Hypoxanthine + 5-Phospho-alpha-D-ribose 1-diphosphate -> IMP + Diphosphate in the cytosol. Hypoxanthine Phosphoribosyltransferase (Hypoxanthine) (EC 2.4.2.8), encoded by SA59_RS25895.
- 5-Phospho-alpha-D-ribose 1-diphosphate + uracil -> Diphosphate + UMP in the cytosol. uracil phosphoribosyltransferase (EC 2.4.2.9), encoded by unknown gene and (WP_000706208.1 or SA59_RS12205).